iPau21_Payne2021 (morganskim2/GEMCM_2026): Fructose and mannose metabolism
Organism: Pseudomonas aeruginosa UCBPP-PA14
10 reactions and 9 genes.

- NAD + D-Mannitol <=> NADH + H+ + D-Fructose in the default. mannitol 2-dehydrogenase (EC 1.1.1.11, 1.1.1.67), encoded by mtlD [PA14_34360]. KEGG R00868.
- NAD + D-mannitol-1-phosphate <=> NADH + H+ + D-fructose-6-phosphate in the default. Mannitol-1-phosphate 5-dehydrogenase (EC 1.1.1.17), encoded by mtlD [PA14_34360]. KEGG R00758; MetaNetX MNXR83262.
- D-mannose-6-phosphate <=> D-fructose-6-phosphate in the default. Mannose-6-phosphate isomerase (EC 5.3.1.8), encoded by wbpW [PA14_71970] or algA [PA14_18380]. Rhea 12356, 12357; KEGG R00772; MetaNetX MNXR83276.
- NADP + GDP-D-rhamnose <=> NADPH + H+ + GDP-4-dehydro-D-rhamnose in the default. GDP-4-dehydro-6-deoxy-D-mannose reductase (EC 1.1.1.135, 1.1.1.187, 1.1.1.271, 1.1.1.281, 2.6.1.102, 4.2.1.47), encoded by rmd [PA14_72000]. KEGG R03399.
- L-Fuculose1-phosphate <=> Glycerone-phosphate + L-Lactaldehyde in the default. L-fuculose 1-phosphate aldolase (EC 4.1.2.17), encoded by PA14_42740. Rhea 12933, 12934; KEGG R02262; MetaNetX MNXR82812.
- ATP + D-fructose-1-phosphate <=> ADP + D-fructose-1,6-bisphosphate in the default. fructose-1-phosphate kinase (EC 2.7.1.56), encoded by fruK [PA14_18260]. KEGG R02071; MetaNetX MNXR2301.
- D-mannose-6-phosphate <=> D-Mannose1-phosphate in the default. Phosphomannomutase (EC 5.4.2.8), encoded by algC [PA14_70270]. Rhea 11140, 11141; KEGG R01818; MetaNetX MNXR4351.
- GDP + D-Mannose1-phosphate <=> Phosphate + H+ + GDP-mannose in the default. Mannose-1-phosphate guanylyltransferase (GDP) (EC 2.7.7.22), encoded by wbpW [PA14_71970] or algA [PA14_18380]. Rhea 12905, 12906; KEGG R00883; MetaNetX MNXR69400. *JAB 12/04/14 - removed unique PAO1 gene for PA14 model
- H2O + 2 NAD + GDP-mannose <=> 2 NADH + 3 H+ + GDP-D-mannuronate in the default. GDP-mannose 6-dehydrogenase (EC 1.1.1.132), encoded by algD [PA14_18580]. KEGG R00880.
- GDP-mannose => H2O + GDP-4-dehydro-D-rhamnose in the default. GDP-D-mannose dehydratase (EC 4.2.1.47), encoded by gmd [PA14_71990]. Rhea 23820, 23821; KEGG R00888; MetaNetX MNXR2783.